One subsystem of EMBL GEMs Afipia birgiae 34632, a genome-scale metabolic model of Afipia birgiae 34632: 116 reactions and 54 genes.
The model file names no subsystems; reactions are grouped by the subsystem or pathway that their identifiers have in BiGG, VMH, KEGG or MetaCyc, so a group may be only a fragment of its pathway.

1. 3-oxoacyl-[acyl-carrier-protein] reductase (n-C4:0), EC 1.1.1.100
   Acetoacetyl-ACP + H+ + NADPH <=> (3R)-3-Hydroxyacyl-[acyl-carrier protein] + NADP+  (cytosol)
   Genes: WP_019197422.1 or WP_019197957.1 or WP_019198732.1 or WP_019199378.1 or WP_019199547.1 or WP_019199599.1 or WP_019199990.1

2. 3-hydroxyacyl-[acyl-carrier-protein] dehydratase (n-C4:0), EC 4.2.1.58
   (3R)-3-Hydroxyacyl-[acyl-carrier protein] => But-2-enoyl-[acyl-carrier protein] + H2O  (cytosol)
   Genes: WP_019197740.1 or WP_019199080.1

3. Enoyl-[acyl-carrier-protein] reductase (NADH) (n-C4:0), EC 2.3.1.-
   But-2-enoyl-[acyl-carrier protein] + H+ + NADH => Butyryl-ACP (n-C4:0ACP) + NAD+  (cytosol)
   Genes: WP_019198053.1 or WP_019199078.1

4. 3-oxoacyl-[acyl-carrier-protein] synthase (n-C6:0), EC 2.3.1.86
   Butyryl-ACP (n-C4:0ACP) + H+ + Malonyl-[acyl-carrier protein] => 3-Oxohexanoyl-[acyl-carrier protein] + Acyl carrier protein + CO2  (cytosol)
   Genes: WP_040425427.1 or WP_040425533.1 or WP_040426626.1

5. 3-oxoacyl-[acyl-carrier-protein] reductase (n-C6:0), EC 2.3.1.86
   3-Oxohexanoyl-[acyl-carrier protein] + H+ + NADPH <=> (R)-3-Hydroxyhexanoyl-[acyl-carrier protein] + NADP+  (cytosol)
   Genes: WP_019197422.1 or WP_019197957.1 or WP_019198732.1 or WP_019199378.1 or WP_019199547.1 or WP_019199599.1 or WP_019199990.1

6. 3-hydroxyacyl-[acyl-carrier-protein] dehydratase (n-C6:0), EC 4.2.1.59
   (R)-3-Hydroxyhexanoyl-[acyl-carrier protein] => H2O + Trans-Hex-2-enoyl-[acyl-carrier protein]  (cytosol)
   Genes: WP_019197740.1 or WP_019199080.1

7. Enoyl-[acyl-carrier-protein] reductase (NADH) (n-C6:0), EC 2.3.1.-
   H+ + NADH + Trans-Hex-2-enoyl-[acyl-carrier protein] => Hexanoyl-ACP (n-C6:0ACP) + NAD+  (cytosol)
   Genes: WP_019198053.1 or WP_019199078.1

8. 3-oxoacyl-[acyl-carrier-protein] synthase (n-C8:0), EC 2.3.1.86
   H+ + Hexanoyl-ACP (n-C6:0ACP) + Malonyl-[acyl-carrier protein] => 3-Oxooctanoyl-[acyl-carrier protein] + Acyl carrier protein + CO2  (cytosol)
   Genes: WP_040425427.1 or WP_040425533.1 or WP_040426626.1

9. 3-oxoacyl-[acyl-carrier-protein] reductase (n-C8:0), EC 2.3.1.86
   3-Oxooctanoyl-[acyl-carrier protein] + H+ + NADPH <=> (R)-3-Hydroxyoctanoyl-[acyl-carrier protein] + NADP+  (cytosol)
   Genes: WP_019197422.1 or WP_019197957.1 or WP_019198732.1 or WP_019199378.1 or WP_019199547.1 or WP_019199599.1 or WP_019199990.1

10. 3-hydroxyacyl-[acyl-carrier-protein] dehydratase (n-C8:0), EC 4.2.1.59
   (R)-3-Hydroxyoctanoyl-[acyl-carrier protein] => H2O + Trans-Oct-2-enoyl-[acyl-carrier protein]  (cytosol)
   Genes: WP_019197740.1 or WP_019199080.1

11. Enoyl-[acyl-carrier-protein] reductase (NADH) (n-C8:0), EC 2.3.1.-
   H+ + NADH + Trans-Oct-2-enoyl-[acyl-carrier protein] => NAD+ + Octanoyl-ACP (n-C8:0ACP)  (cytosol)
   Genes: WP_019198053.1 or WP_019199078.1

12. 3-oxoacyl-[acyl-carrier-protein] synthase (n-C10:0), EC 2.3.1.86
   H+ + Malonyl-[acyl-carrier protein] + Octanoyl-ACP (n-C8:0ACP) => 3-Oxodecanoyl-[acyl-carrier protein] + Acyl carrier protein + CO2  (cytosol)
   Genes: WP_040425427.1 or WP_040425533.1 or WP_040426626.1

13. 3-oxoacyl-[acyl-carrier-protein] reductase (n-C10:0), EC 2.3.1.86
   3-Oxodecanoyl-[acyl-carrier protein] + H+ + NADPH <=> (R)-3-Hydroxydecanoyl-[acyl-carrier protein] + NADP+  (cytosol)
   Genes: WP_019197422.1 or WP_019197957.1 or WP_019198732.1 or WP_019199378.1 or WP_019199547.1 or WP_019199599.1 or WP_019199990.1

14. 3-hydroxyacyl-[acyl-carrier-protein] dehydratase (n-C10:0), EC 4.2.1.59
   (R)-3-Hydroxydecanoyl-[acyl-carrier protein] => H2O + Trans-Dec-2-enoyl-[acyl-carrier protein]  (cytosol)
   Genes: WP_019197740.1 or WP_019199080.1

15. Enoyl-[acyl-carrier-protein] reductase (NADH) (n-C10:0), EC 2.3.1.-
   H+ + NADH + Trans-Dec-2-enoyl-[acyl-carrier protein] => Decanoyl-ACP (n-C10:0ACP) + NAD+  (cytosol)
   Genes: WP_019198053.1 or WP_019199078.1

16. 3-oxoacyl-[acyl-carrier-protein] synthase (n-C12:0), EC 2.3.1.86
   Decanoyl-ACP (n-C10:0ACP) + H+ + Malonyl-[acyl-carrier protein] => 3-Oxododecanoyl-[acyl-carrier protein] + Acyl carrier protein + CO2  (cytosol)
   Genes: WP_040425427.1 or WP_040425533.1 or WP_040426626.1

17. 3-oxoacyl-[acyl-carrier-protein] reductase (n-C12:0), EC 2.3.1.86
   3-Oxododecanoyl-[acyl-carrier protein] + H+ + NADPH <=> (R)-3-Hydroxydodecanoyl-[acyl-carrier protein] + NADP+  (cytosol)
   Genes: WP_019197422.1 or WP_019197957.1 or WP_019198732.1 or WP_019199378.1 or WP_019199547.1 or WP_019199599.1 or WP_019199990.1

18. 3-hydroxyacyl-[acyl-carrier-protein] dehydratase (n-C12:0), EC 4.2.1.59
   (R)-3-Hydroxydodecanoyl-[acyl-carrier protein] => H2O + Trans-Dodec-2-enoyl-[acyl-carrier protein]  (cytosol)
   Genes: WP_019197740.1 or WP_019199080.1

19. Enoyl-[acyl-carrier-protein] reductase (NADH) (n-C12:0), EC 2.3.1.-
   H+ + NADH + Trans-Dodec-2-enoyl-[acyl-carrier protein] => Dodecanoyl-ACP (n-C12:0ACP) + NAD+  (cytosol)
   Genes: WP_019198053.1 or WP_019199078.1

20. 3-oxoacyl-[acyl-carrier-protein] synthase (n-C14:0), EC 2.3.1.86
   Dodecanoyl-ACP (n-C12:0ACP) + H+ + Malonyl-[acyl-carrier protein] => 3-Oxotetradecanoyl-[acyl-carrier protein] + Acyl carrier protein + CO2  (cytosol)
   Genes: WP_040425427.1 or WP_040425533.1 or WP_040426626.1

21. 3-oxoacyl-[acyl-carrier-protein] reductase (n-C14:0), EC 2.3.1.86
   3-Oxotetradecanoyl-[acyl-carrier protein] + H+ + NADPH <=> (R)-3-Hydroxytetradecanoyl-[acyl-carrier protein] + NADP+  (cytosol)
   Genes: WP_019197422.1 or WP_019197957.1 or WP_019198732.1 or WP_019199378.1 or WP_019199547.1 or WP_019199599.1 or WP_019199990.1

22. 3-hydroxyacyl-[acyl-carrier-protein] dehydratase (n-C14:0), EC 4.2.1.59
   (R)-3-Hydroxytetradecanoyl-[acyl-carrier protein] => H2O + Trans-Tetradec-2-enoyl-[acyl-carrier protein]  (cytosol)
   Genes: WP_019197740.1 or WP_019199080.1

23. Enoyl-[acyl-carrier-protein] reductase (NADH) (n-C14:0), EC 2.3.1.-
   H+ + NADH + Trans-Tetradec-2-enoyl-[acyl-carrier protein] => Myristoyl-ACP (n-C14:0ACP) + NAD+  (cytosol)
   Genes: WP_019198053.1 or WP_019199078.1

24. 3-oxoacyl-[acyl-carrier-protein] synthase (n-C16:0), EC 2.3.1.86
   H+ + Malonyl-[acyl-carrier protein] + Myristoyl-ACP (n-C14:0ACP) => 3-Oxohexadecanoyl-[acyl-carrier protein] + Acyl carrier protein + CO2  (cytosol)
   Genes: WP_040425427.1 or WP_040425533.1 or WP_040426626.1

25. 3-oxoacyl-[acyl-carrier-protein] reductase (n-C16:0), EC 2.3.1.86
   3-Oxohexadecanoyl-[acyl-carrier protein] + H+ + NADPH <=> R-3-hydroxypalmitoyl-[acyl-carrier protein] + NADP+  (cytosol)
   Genes: WP_019197422.1 or WP_019197957.1 or WP_019198732.1 or WP_019199378.1 or WP_019199547.1 or WP_019199599.1 or WP_019199990.1

26. 3-hydroxyacyl-[acyl-carrier-protein] dehydratase (n-C16:0), EC 4.2.1.59
   R-3-hydroxypalmitoyl-[acyl-carrier protein] => H2O + Trans-Hexadec-2-enoyl-[acyl-carrier protein]  (cytosol)
   Genes: WP_019197740.1 or WP_019199080.1

27. Enoyl-[acyl-carrier-protein] reductase (NADH) (n-C16:0), EC 1.3.1.9
   H+ + NADH + Trans-Hexadec-2-enoyl-[acyl-carrier protein] => NAD+ + Palmitoyl-ACP (n-C16:0ACP)  (cytosol)
   Genes: WP_019198053.1 or WP_019199078.1

28. 3-oxoacyl-[acyl-carrier-protein] synthase (n-C18:0), EC 2.3.1.41
   H+ + Malonyl-[acyl-carrier protein] + Palmitoyl-ACP (n-C16:0ACP) => 3-Oxooctadecanoyl-[acyl-carrier protein] + Acyl carrier protein + CO2  (cytosol)
   Genes: WP_040425427.1 or WP_040425533.1 or WP_040426626.1

29. 3-oxoacyl-[acyl-carrier-protein] reductase (n-C18:0), EC 1.1.1.100
   3-Oxooctadecanoyl-[acyl-carrier protein] + H+ + NADPH <=> (R)-3-Hydroxyoctadecanoyl-[acyl-carrier protein] + NADP+  (cytosol)
   Genes: WP_019197422.1 or WP_019197957.1 or WP_019198732.1 or WP_019199378.1 or WP_019199547.1 or WP_019199599.1 or WP_019199990.1

30. 3-hydroxyacyl-[acyl-carrier-protein] dehydratase (n-C18:0), EC 4.2.1.61
   (R)-3-Hydroxyoctadecanoyl-[acyl-carrier protein] => H2O + Trans-octadec-2-enoyl-[acyl-carrier protein]  (cytosol)
   Genes: WP_019197740.1 or WP_019199080.1

31. Enoyl-[acyl-carrier-protein] reductase (NADH) (n-C18:0), EC 1.3.1.9
   H+ + NADH + Trans-octadec-2-enoyl-[acyl-carrier protein] => NAD+ + Octadecanoyl-ACP (n-C18:0ACP)  (cytosol)
   Genes: WP_019198053.1 or WP_019199078.1

32. Enoyl-[acyl-carrier-protein] reductase (NADPH) (n-C18:0), EC 1.3.1.10
   H+ + NADPH + Trans-octadec-2-enoyl-[acyl-carrier protein] => NADP+ + Octadecanoyl-ACP (n-C18:0ACP)  (cytosol)
   Genes: WP_019199078.1

33. Acyl-[acyl-carrier-protein] synthetase (n-C14:0), EC 6.2.1.20
   Acyl carrier protein + ATP + Tetradecanoate (n-C14:0) => AMP + Myristoyl-ACP (n-C14:0ACP) + Diphosphate  (cytosol)

34. Acyl-[acyl-carrier-protein] synthetase  (n-C14:1), EC 6.2.1.20
   Acyl carrier protein + ATP + Tetradecenoate (n-C14:1) => AMP + Diphosphate + Cis-tetradec-7-enoyl-[acyl-carrier protein] (n-C14:1)  (cytosol)

35. 3-oxoacyl-[acyl-carrier-protein] synthase (n-C16:1), EC 2.3.1.41
   H+ + Malonyl-[acyl-carrier protein] + Cis-tetradec-7-enoyl-[acyl-carrier protein] (n-C14:1) => 3-oxo-cis-palm-9-eoyl-[acyl-carrier protein] + Acyl carrier protein + CO2  (cytosol)
   Genes: WP_040425427.1 or WP_040425533.1 or WP_040426626.1

36. 3-oxoacyl-[acyl-carrier-protein] reductase (n-C16:1), EC 1.1.1.100
   3-oxo-cis-palm-9-eoyl-[acyl-carrier protein] + H+ + NADPH => (R)-3-hydroxy-cis-palm-9-eoyl-[acyl-carrier protein] + NADP+  (cytosol)
   Genes: WP_019197422.1 or WP_019197957.1 or WP_019198732.1 or WP_019199378.1 or WP_019199547.1 or WP_019199599.1 or WP_019199990.1

37. 3-hydroxyacyl-[acyl-carrier-protein] dehydratase (n-C16:1), EC 4.2.1.61
   (R)-3-hydroxy-cis-palm-9-eoyl-[acyl-carrier protein] => H2O + Trans-3-cis-9-palmitoleoyl-[acyl-carrier protein]  (cytosol)
   Genes: WP_019197740.1 or WP_019199080.1

38. Enoyl-[acyl-carrier-protein] reductase (NADH) (n-C16:1), EC 1.3.1.9
   H+ + NADH + Trans-3-cis-9-palmitoleoyl-[acyl-carrier protein] => Cis-hexadec-9-enoyl-[acyl-carrier protein] (n-C16:1) + NAD+  (cytosol)
   Genes: WP_019198053.1 or WP_019199078.1

39. 3-oxoacyl-[acyl-carrier-protein] synthase (n-C18:1), EC 2.3.1.179
   H+ + Cis-hexadec-9-enoyl-[acyl-carrier protein] (n-C16:1) + Malonyl-[acyl-carrier protein] => 3-oxo-cis-vacc-11-enoyl-[acyl-carrier protein] + Acyl carrier protein + CO2  (cytosol)
   Genes: WP_040425427.1 or WP_040425533.1 or WP_040426626.1

40. 3-oxoacyl-[acyl-carrier-protein] reductase (n-C18:1), EC 1.1.1.100
   3-oxo-cis-vacc-11-enoyl-[acyl-carrier protein] + H+ + NADPH => (R)-3-hydroxy-cis-vacc-11-enoyl-[acyl-carrier protein] + NADP+  (cytosol)
   Genes: WP_019197422.1 or WP_019197957.1 or WP_019198732.1 or WP_019199378.1 or WP_019199547.1 or WP_019199599.1 or WP_019199990.1

41. 3-hydroxyacyl-[acyl-carrier-protein] dehydratase (n-C18:1), EC 4.2.1.61
   (R)-3-hydroxy-cis-vacc-11-enoyl-[acyl-carrier protein] => H2O + Trans-3-cis-11-vacceoyl-[acyl-carrier protein]  (cytosol)
   Genes: WP_019197740.1 or WP_019199080.1

42. Enoyl-[acyl-carrier-protein] reductase (NADH) (n-C18:1), EC 1.3.1.9
   H+ + NADH + Trans-3-cis-11-vacceoyl-[acyl-carrier protein] => NAD+ + Cis-octadec-11-enoyl-[acyl-carrier protein] (n-C18:1)  (cytosol)
   Genes: WP_019198053.1 or WP_019199078.1

43. Enoyl-[acyl-carrier-protein] reductase (NADPH) (n-C18:1), EC 1.3.1.10
   H+ + NADPH + Trans-3-cis-11-vacceoyl-[acyl-carrier protein] => NADP+ + Cis-octadec-11-enoyl-[acyl-carrier protein] (n-C18:1)  (cytosol)
   Genes: WP_019199078.1

44. Acyl-[acyl-carrier-protein] synthetase  (n-C16:0), EC 6.2.1.20
   Acyl carrier protein + ATP + Hexadecanoate (n-C16:0) => AMP + Palmitoyl-ACP (n-C16:0ACP) + Diphosphate  (cytosol)

45. Acyl-[acyl-carrier-protein] synthetase  (n-C16:1)
   Acyl carrier protein + ATP + Hexadecenoate (n-C16:1) => AMP + Cis-hexadec-9-enoyl-[acyl-carrier protein] (n-C16:1) + Diphosphate  (cytosol)

46. Acyl-[acyl-carrier-protein] synthetase  (n-C18:0), EC 6.2.1.20
   Acyl carrier protein + ATP + Octadecanoate (n-C18:0) => AMP + Octadecanoyl-ACP (n-C18:0ACP) + Diphosphate  (cytosol)

47. Acyl-[acyl-carrier-protein] synthetase  (n-C10:0), EC 6.2.1.20
   Acyl carrier protein + ATP + Decanoate (n-C10:0) => AMP + Decanoyl-ACP (n-C10:0ACP) + Diphosphate  (cytosol)

48. Acyl-[acyl-carrier-protein] synthetase  (n-C8:0), EC 6.2.1.
   Acyl carrier protein + ATP + Octanoate (n-C8:0) => AMP + Octanoyl-ACP (n-C8:0ACP) + Diphosphate  (cytosol)

49. Enoyl-[acyl-carrier-protein] reductase (NADPH) (n-C16:1), EC 1.3.1.10
   H+ + NADPH + Trans-3-cis-9-palmitoleoyl-[acyl-carrier protein] => Cis-hexadec-9-enoyl-[acyl-carrier protein] (n-C16:1) + NADP+  (cytosol)
   Genes: WP_019199078.1

50. Enoyl-[acyl-carrier-protein] reductase (NADPH) (n-C16:0), EC 1.3.1.10
   H+ + NADPH + Trans-Hexadec-2-enoyl-[acyl-carrier protein] => NADP+ + Palmitoyl-ACP (n-C16:0ACP)  (cytosol)
   Genes: WP_019199078.1

51. Enoyl-[acyl-carrier-protein] reductase (NADPH) (n-C14:0), EC 2.3.1.86
   H+ + NADPH + Trans-Tetradec-2-enoyl-[acyl-carrier protein] => Myristoyl-ACP (n-C14:0ACP) + NADP+  (cytosol)
   Genes: WP_019199078.1

52. Enoyl-[acyl-carrier-protein] reductase (NADPH) (n-C12:0), EC 2.3.1.86
   H+ + NADPH + Trans-Dodec-2-enoyl-[acyl-carrier protein] => Dodecanoyl-ACP (n-C12:0ACP) + NADP+  (cytosol)
   Genes: WP_019199078.1

53. Enoyl-[acyl-carrier-protein] reductase (NADPH) (n-C10:0), EC 2.3.1.86
   H+ + NADPH + Trans-Dec-2-enoyl-[acyl-carrier protein] => Decanoyl-ACP (n-C10:0ACP) + NADP+  (cytosol)
   Genes: WP_019199078.1

54. Trans-2-decenoyl-ACP isomerase
   Trans-Dec-2-enoyl-[acyl-carrier protein] <=> Cis-dec-3-enoyl-[acyl-carrier protein] (n-C10:1)  (cytosol)
   Genes: WP_019197740.1 or WP_019199080.1

55. 3-oxoacyl-[acyl-carrier-protein] synthase (n-C12:1), EC 2.3.1.41
   Cis-dec-3-enoyl-[acyl-carrier protein] (n-C10:1) + H+ + Malonyl-[acyl-carrier protein] => 3-oxo-cis-dodec-5-enoyl-[acyl-carrier protein] + Acyl carrier protein + CO2  (cytosol)
   Genes: WP_040425427.1 or WP_040425533.1 or WP_040426626.1

56. 3-oxoacyl-[acyl-carrier-protein] reductase (n-C12:1), EC 1.1.1.100
   3-oxo-cis-dodec-5-enoyl-[acyl-carrier protein] + H+ + NADPH => (R)-3-hydroxy-cis-dodec-5-enoyl-[acyl-carrier protein] + NADP+  (cytosol)
   Genes: WP_019197422.1 or WP_019197957.1 or WP_019198732.1 or WP_019199378.1 or WP_019199547.1 or WP_019199599.1 or WP_019199990.1

57. 3-hydroxyacyl-[acyl-carrier-protein] dehydratase (n-C12:1), EC 4.2.1.61
   (R)-3-hydroxy-cis-dodec-5-enoyl-[acyl-carrier protein] => H2O + Trans-3-cis-5-dodecenoyl-[acyl-carrier protein]  (cytosol)
   Genes: WP_019197740.1 or WP_019199080.1

58. Enoyl-[acyl-carrier-protein] reductase (NADH) (n-C12:1), EC 1.3.1.9
   H+ + NADH + Trans-3-cis-5-dodecenoyl-[acyl-carrier protein] => Cis-dodec-5-enoyl-[acyl-carrier protein] (n-C12:1) + NAD+  (cytosol)
   Genes: WP_019198053.1 or WP_019199078.1

59. 3-oxoacyl-[acyl-carrier-protein] synthase (n-C14:1), EC 2.3.1.41
   Cis-dodec-5-enoyl-[acyl-carrier protein] (n-C12:1) + H+ + Malonyl-[acyl-carrier protein] => 3-oxo-cis-myristol-7-eoyl-[acyl-carrier protein] + Acyl carrier protein + CO2  (cytosol)
   Genes: WP_040425427.1 or WP_040425533.1 or WP_040426626.1

60. 3-oxoacyl-[acyl-carrier-protein] reductase (n-C14:1), EC 1.1.1.100
   3-oxo-cis-myristol-7-eoyl-[acyl-carrier protein] + H+ + NADPH => (R)-3-hydroxy-cis-myristol-7-eoyl-[acyl-carrier protein] + NADP+  (cytosol)
   Genes: WP_019197422.1 or WP_019197957.1 or WP_019198732.1 or WP_019199378.1 or WP_019199547.1 or WP_019199599.1 or WP_019199990.1

61. 3-hydroxyacyl-[acyl-carrier-protein] dehydratase (n-C14:1), EC 4.2.1.61
   (R)-3-hydroxy-cis-myristol-7-eoyl-[acyl-carrier protein] => H2O + Trans-3-cis-7-myristoleoyl-[acyl-carrier protein]  (cytosol)
   Genes: WP_019197740.1 or WP_019199080.1

62. Enoyl-[acyl-carrier-protein] reductase (NADH) (n-C14:1), EC 1.3.1.9
   H+ + NADH + Trans-3-cis-7-myristoleoyl-[acyl-carrier protein] => NAD+ + Cis-tetradec-7-enoyl-[acyl-carrier protein] (n-C14:1)  (cytosol)
   Genes: WP_019198053.1 or WP_019199078.1

63. Enoyl-[acyl-carrier-protein] reductase (NADPH) (n-C14:1), EC 1.3.1.10
   H+ + NADPH + Trans-3-cis-7-myristoleoyl-[acyl-carrier protein] => NADP+ + Cis-tetradec-7-enoyl-[acyl-carrier protein] (n-C14:1)  (cytosol)
   Genes: WP_019199078.1

64. Enoyl-[acyl-carrier-protein] reductase (NADPH) (n-C12:1), EC 1.3.1.10
   H+ + NADPH + Trans-3-cis-5-dodecenoyl-[acyl-carrier protein] => Cis-dodec-5-enoyl-[acyl-carrier protein] (n-C12:1) + NADP+  (cytosol)
   Genes: WP_019199078.1

65. Enoyl-[acyl-carrier-protein] reductase (NADPH) (n-C8:0), EC 2.3.1.86
   H+ + NADPH + Trans-Oct-2-enoyl-[acyl-carrier protein] => NADP+ + Octanoyl-ACP (n-C8:0ACP)  (cytosol)
   Genes: WP_019199078.1

66. Enoyl-[acyl-carrier-protein] reductase (NADPH) (n-C6:0), EC 2.3.1.86
   H+ + NADPH + Trans-Hex-2-enoyl-[acyl-carrier protein] => Hexanoyl-ACP (n-C6:0ACP) + NADP+  (cytosol)
   Genes: WP_019199078.1

67. Enoyl-[acyl-carrier-protein] reductase (NADPH) (n-C4:0), EC 2.3.1.86
   But-2-enoyl-[acyl-carrier protein] + H+ + NADPH => Butyryl-ACP (n-C4:0ACP) + NADP+  (cytosol)
   Genes: WP_019199078.1

68. D-alanine-D-alanine ligase (reversible), EC 6.3.2.4
   2 D-Alanine + ATP <=> ADP + D-Alanyl-D-alanine + H+ + Phosphate  (cytosol)
   Genes: WP_019198413.1

69. UDP-N-acetylmuramoyl-L-alanyl-D-glutamyl-meso-2,6-diaminopimeloyl-D-alanyl-D-alanine synthetase, EC 6.3.2.10
   D-Alanyl-D-alanine + ATP + UDP-N-acetylmuramoyl-L-alanyl-D-gamma-glutamyl-meso-2,6-diaminopimelate => ADP + H+ + Phosphate + UDP-N-acetylmuramoyl-L-alanyl-D-glutamyl-meso-2,6-diaminopimeloyl-D-alanyl-D-alanine  (cytosol)
   Genes: WP_019198426.1

70. Phospho-N-acetylmuramoyl-pentapeptide-transferase (meso-2,6-diaminopimelate), EC 2.7.8.13
   Undecaprenyl phosphate + UDP-N-acetylmuramoyl-L-alanyl-D-glutamyl-meso-2,6-diaminopimeloyl-D-alanyl-D-alanine => Undecaprenyl-diphospho-N-acetylmuramoyl-L-alanyl-D-glutamyl-meso-2,6-diaminopimeloyl-D-alanyl-D-alanine + UMP  (cytosol)
   Genes: WP_019198425.1

71. UDP-N-acetylglucosamine-N-acetylmuramyl-(pentapeptide)pyrophosphoryl-undecaprenol N-acetylglucosamine transferase, EC 2.4.1.227
   UDP-N-acetyl-D-glucosamine + Undecaprenyl-diphospho-N-acetylmuramoyl-L-alanyl-D-glutamyl-meso-2,6-diaminopimeloyl-D-alanyl-D-alanine => H+ + Undecaprenyl-diphospho-N-acetylmuramoyl-(N-acetylglucosamine)-L-ala-D-glu-meso-2,6-diaminopimeloyl-D-ala-D-ala + UDP  (cytosol)
   Genes: WP_019198422.1

72. Ethanolamine ammonia-lyase, EC 4.3.1.7
   Ethanolamine => Acetaldehyde + Ammonium  (cytosol)
   Genes: WP_019197423.1 and WP_019197424.1

73. Fatty-acid-CoA ligase (decanoate transport via vectoral Co-A coupling)
   ATP [cytosol] + CoA [cytosol] + Decanoate (n-C10:0) [periplasm] + H+ [periplasm] => AMP [cytosol] + Decanoyl-CoA (n-C10:0CoA) [cytosol] + H+ [cytosol] + Diphosphate [cytosol]
   Genes: WP_019195610.1 or WP_019195613.1 or WP_019195951.1 or WP_019196092.1 or WP_019197790.1 or WP_019198076.1 or WP_019198738.1 or WP_019199717.1 or WP_040427663.1

74. Fatty-acid-CoA thioesterase (decanoate), EC 3.1.2.2
   Decanoyl-CoA (n-C10:0CoA) + H2O => CoA + Decanoate (n-C10:0) + H+  (cytosol)
   Genes: WP_019199225.1

75. Fatty-acid-CoA ligase (dodecanoate transport via vectoral Co-A coupling)
   ATP [cytosol] + CoA [cytosol] + Dodecanoate (n-C12:0) [periplasm] + H+ [periplasm] => AMP [cytosol] + Dodecanoyl-CoA (n-C12:0CoA) [cytosol] + H+ [cytosol] + Diphosphate [cytosol]
   Genes: WP_019195610.1 or WP_019195613.1 or WP_019195951.1 or WP_019196092.1 or WP_019197790.1 or WP_019198076.1 or WP_019198738.1 or WP_019199717.1 or WP_040427663.1

76. Fatty-acid-CoA thioesterase (dodecanoate), EC 3.1.2.2
   Dodecanoyl-CoA (n-C12:0CoA) + H2O => CoA + Dodecanoate (n-C12:0) + H+  (cytosol)
   Genes: WP_019199225.1

77. Fatty-acid-CoA ligase (tetradecanoate transport via vectoral Co-A coupling)
   ATP [cytosol] + CoA [cytosol] + H+ [periplasm] + Tetradecanoate (n-C14:0) [periplasm] => AMP [cytosol] + H+ [cytosol] + Diphosphate [cytosol] + Tetradecanoyl-CoA (n-C14:0CoA) [cytosol]
   Genes: WP_019195610.1 or WP_019195613.1 or WP_019195951.1 or WP_019196092.1 or WP_019197790.1 or WP_019198076.1 or WP_019198738.1 or WP_019199717.1 or WP_040427663.1

78. Fatty-acid-CoA thioesterase (tetradecanoate), EC 3.1.2.2
   H2O + Tetradecanoyl-CoA (n-C14:0CoA) => CoA + H+ + Tetradecanoate (n-C14:0)  (cytosol)
   Genes: WP_019199225.1

79. Fatty-acid-CoA ligase (tetradecenoate transport via vectoral Co-A coupling)
   ATP [cytosol] + CoA [cytosol] + H+ [periplasm] + Tetradecenoate (n-C14:1) [periplasm] => AMP [cytosol] + H+ [cytosol] + Diphosphate [cytosol] + Tetradecenoyl-CoA (n-C14:1CoA) [cytosol]
   Genes: WP_019195610.1 or WP_019195951.1 or WP_019196092.1 or WP_019198076.1 or WP_019198738.1 or WP_019199717.1 or WP_040427663.1

80. Fatty-acid-CoA thioesterase (tetradecenoate)
   H2O + Tetradecenoyl-CoA (n-C14:1CoA) => CoA + H+ + Tetradecenoate (n-C14:1)  (cytosol)
   Genes: WP_019199225.1

81. Fatty-acid-CoA ligase (hexadecanoate transport via vectoral Co-A coupling)
   ATP [cytosol] + CoA [cytosol] + H+ [periplasm] + Hexadecanoate (n-C16:0) [periplasm] => AMP [cytosol] + H+ [cytosol] + Palmitoyl-CoA (n-C16:0CoA) [cytosol] + Diphosphate [cytosol]
   Genes: WP_019195610.1 or WP_019195613.1 or WP_019195951.1 or WP_019196092.1 or WP_019197790.1 or WP_019198076.1 or WP_019198738.1 or WP_019199717.1 or WP_040427663.1

82. Fatty-acid-CoA thioesterase (hexadecanoate), EC 3.1.2.22
   H2O + Palmitoyl-CoA (n-C16:0CoA) => CoA + H+ + Hexadecanoate (n-C16:0)  (cytosol)
   Genes: WP_019199225.1

83. Fatty-acid-CoA ligase (hexadecenoate transport via vectoral Co-A coupling)
   ATP [cytosol] + CoA [cytosol] + H+ [periplasm] + Hexadecenoate (n-C16:1) [periplasm] => AMP [cytosol] + H+ [cytosol] + Hexadecenoyl-CoA (n-C16:1CoA) [cytosol] + Diphosphate [cytosol]
   Genes: WP_019195610.1 or WP_019195951.1 or WP_019196092.1 or WP_019198076.1 or WP_019198738.1 or WP_019199717.1 or WP_040427663.1

84. Fatty-acid-CoA thioesterase (hexadecenoate)
   H2O + Hexadecenoyl-CoA (n-C16:1CoA) => CoA + H+ + Hexadecenoate (n-C16:1)  (cytosol)
   Genes: WP_019199225.1

85. Fatty-acid-CoA ligase (octadecanoate transport via vectoral Co-A coupling)
   ATP [cytosol] + CoA [cytosol] + H+ [periplasm] + Octadecanoate (n-C18:0) [periplasm] => AMP [cytosol] + H+ [cytosol] + Diphosphate [cytosol] + Stearoyl-CoA (n-C18:0CoA) [cytosol]
   Genes: WP_019195610.1 or WP_019195951.1 or WP_019196092.1 or WP_019198076.1 or WP_019198738.1 or WP_019199717.1 or WP_040427663.1

86. Fatty-acid-CoA thioesterase (octadecanoate), EC 3.1.2.2
   H2O + Stearoyl-CoA (n-C18:0CoA) => CoA + H+ + Octadecanoate (n-C18:0)  (cytosol)
   Genes: WP_019199225.1

87. Fatty-acid-CoA ligase (octadecenoate transport via vectoral Co-A coupling)
   ATP [cytosol] + CoA [cytosol] + H+ [periplasm] + Octadecenoate (n-C18:1) [periplasm] => AMP [cytosol] + H+ [cytosol] + Octadecenoyl-CoA (n-C18:1CoA) [cytosol] + Diphosphate [cytosol]
   Genes: WP_019195610.1 or WP_019195951.1 or WP_019196092.1 or WP_019198076.1 or WP_019198738.1 or WP_019199717.1 or WP_040427663.1

88. Fatty-acid-CoA thioesterase (octadecenoate)
   H2O + Octadecenoyl-CoA (n-C18:1CoA) => CoA + H+ + Octadecenoate (n-C18:1)  (cytosol)
   Genes: WP_019199225.1

89. Fatty-acid-CoA ligase (hexanoate transport via vectoral Co-A coupling)
   ATP [cytosol] + CoA [cytosol] + H+ [periplasm] + Hexanoate (n-C6:0) [periplasm] => AMP [cytosol] + H+ [cytosol] + Hexanoyl-CoA (n-C6:0CoA) [cytosol] + Diphosphate [cytosol]
   Genes: WP_019195610.1 or WP_019195613.1 or WP_019195951.1 or WP_019196092.1 or WP_019197790.1 or WP_019198076.1 or WP_019198738.1 or WP_019199717.1 or WP_040427663.1

90. Fatty-acid-CoA thioesterase (hexanoate)
   H2O + Hexanoyl-CoA (n-C6:0CoA) => CoA + H+ + Hexanoate (n-C6:0)  (cytosol)
   Genes: WP_019199225.1

91. Fatty-acid-CoA ligase (octanoate transport via vectoral Co-A coupling)
   ATP [cytosol] + CoA [cytosol] + H+ [periplasm] + Octanoate (n-C8:0) [periplasm] => AMP [cytosol] + H+ [cytosol] + Octanoyl-CoA (n-C8:0CoA) [cytosol] + Diphosphate [cytosol]
   Genes: WP_019195610.1 or WP_019195613.1 or WP_019195951.1 or WP_019196092.1 or WP_019197790.1 or WP_019198076.1 or WP_019198738.1 or WP_019199717.1 or WP_040427663.1

92. Fatty-acid-CoA thioesterase (octanoate)
   H2O + Octanoyl-CoA (n-C8:0CoA) => CoA + H+ + Octanoate (n-C8:0)  (cytosol)
   Genes: WP_019199225.1

93. Glucosamine-1-phosphate N-acetyltransferase, EC 2.3.1.157
   Acetyl-CoA + D-Glucosamine 1-phosphate => N-Acetyl-D-glucosamine 1-phosphate + CoA + H+  (cytosol)
   Genes: WP_019197066.1

94. UDP-N-acetylglucosamine diphosphorylase, EC 2.7.7.23
   N-Acetyl-D-glucosamine 1-phosphate + H+ + UTP => Diphosphate + UDP-N-acetyl-D-glucosamine  (cytosol)
   Genes: WP_019197066.1

95. UDP-N-acetylglucosamine 1-carboxyvinyltransferase, EC 2.5.1.7
   Phosphoenolpyruvate + UDP-N-acetyl-D-glucosamine => Phosphate + UDP-N-acetyl-3-O-(1-carboxyvinyl)-D-glucosamine  (cytosol)
   Genes: WP_019195289.1

96. UDP-N-acetylenolpyruvoylglucosamine reductase, EC 1.3.1.98
   H+ + NADPH + UDP-N-acetyl-3-O-(1-carboxyvinyl)-D-glucosamine => NADP+ + UDP-N-acetylmuramate  (cytosol)
   Genes: WP_051488458.1

97. UDP-N-acetylmuramoyl-L-alanine synthetase, EC 6.3.2.8
   L-Alanine + ATP + UDP-N-acetylmuramate => ADP + H+ + Phosphate + UDP-N-acetylmuramoyl-L-alanine  (cytosol)
   Genes: WP_019198417.1

98. UDP-N-acetylmuramoyl-L-alanyl-D-glutamate synthetase, EC 6.3.2.9
   ATP + D-Glutamate + UDP-N-acetylmuramoyl-L-alanine => ADP + H+ + Phosphate + UDP-N-acetylmuramoyl-L-alanyl-D-glutamate  (cytosol)
   Genes: WP_019198424.1

99. UDP-N-acetylmuramoyl-L-alanyl-D-glutamyl-meso-2,6-diaminopimelate synthetase, EC 6.3.2.13
   Meso-2,6-Diaminoheptanedioate + ATP + UDP-N-acetylmuramoyl-L-alanyl-D-glutamate => ADP + H+ + Phosphate + UDP-N-acetylmuramoyl-L-alanyl-D-gamma-glutamyl-meso-2,6-diaminopimelate  (cytosol)
   Genes: WP_019198427.1

100. UTP-glucose-1-phosphate uridylyltransferase (irreversible), EC 2.7.7.9
   D-Glucose 1-phosphate + H+ + UTP => Diphosphate + UDPglucose  (cytosol)
   Genes: WP_019195659.1

101. UDPglucose 6-dehydrogenase, EC 1.1.1.22
   H2O + 2 NAD+ + UDPglucose => 3 H+ + 2 NADH + UDP-D-glucuronate  (cytosol)
   Genes: WP_040425654.1

102. Glutamine-fructose-6-phosphate transaminase, EC 2.6.1.16
   D-Fructose 6-phosphate + L-Glutamine => D-Glucosamine 6-phosphate + L-Glutamate  (cytosol)
   Genes: WP_019197067.1

103. Phosphoglucosamine mutase, EC 5.4.2.10
   D-Glucosamine 1-phosphate <=> D-Glucosamine 6-phosphate  (cytosol)
   Genes: WP_019195781.1 or WP_019199667.1

104. Glutamate racemase, EC 5.1.1.3
   D-Glutamate <=> L-Glutamate  (cytosol)
   Genes: WP_040427320.1

105. Murein D,D-carboxypeptidase (murein5px4p) (periplasm), EC 3.4.16.4
   H2O + Two disacharide linked murein units, pentapeptide crosslinked tetrapeptide (A2pm->D-ala) (middle of chain) => D-Alanine + Two disacharide linked murein units, tetrapeptide corsslinked tetrapeptide (A2pm->D-ala) (middle of chain)  (extracellular space)
   Genes: WP_019199932.1

106. Murein D,D-carboxypeptidase (murein5px4px4p) (periplasm), EC 3.4.16.4
   H2O + Three disacharide linked murein units (pentapeptide crosslinked tetrapeptide (A2pm->D-ala) tetrapeptide corsslinked tetrapeptide (A2pm->D-ala)) (middle of chain) => D-Alanine + Three disacharide linked murein units (tetrapeptide crosslinked tetrapeptide (A2pm->D-ala) & tetrapeptide corsslinked tetrapeptide (A2pm->D-ala)) (middle of chain)  (extracellular space)
   Genes: WP_019199932.1

107. Murein D,D-carboxypeptidase (murein5p5p) (periplasm), EC 3.4.16.4
   H2O + Two linked disacharide pentapeptide murein units (uncrosslinked, middle of chain) => D-Alanine + Two linked disacharide pentapeptide and tetrapeptide murein units (uncrosslinked, middle of chain)  (extracellular space)
   Genes: WP_019199932.1

108. Murein D,D-carboxypeptidase (murein5p4p) (periplasm), EC 3.4.16.4
   H2O + Two linked disacharide pentapeptide and tetrapeptide murein units (uncrosslinked, middle of chain) => D-Alanine + Two linked disacharide tetrapeptide murein units (uncrosslinked, middle of chain)  (extracellular space)
   Genes: WP_019199932.1

109. Murein D,D-carboxypeptidase (murein5p3p) (periplasm), EC 3.4.16.4
   H2O + Two linked disacharide pentapeptide and tripeptide murein units (uncrosslinked, middle of chain) => D-Alanine + Two linked disacharide tetrapeptide and tripeptide murein units (uncrosslinked, middle of chain)  (extracellular space)
   Genes: WP_019199932.1

110. Myo-inositol 1-phosphatase, EC 3.1.3.25
   H2O + 1D-myo-Inositol 1-phosphate => Myo-Inositol + Phosphate  (cytosol)
   Genes: WP_019195431.1

111. DTDP-4-dehydrorhamnose reductase, EC 1.1.1.133
   DTDP-4-dehydro-6-deoxy-L-mannose + H+ + NADPH => DTDP-L-rhamnose + NADP+  (cytosol)
   Genes: WP_019196506.1

112. Undecaprenyl-diphosphatase
   H2O + Undecaprenyl diphosphate => H+ + Phosphate + Undecaprenyl phosphate  (cytosol)
   Genes: WP_019197529.1 or WP_019198978.1 or WP_019199323.1

113. Undecaprenyl phosphate 4-amino-4-deoxy L-arabinose synthase
   Undecaprenyl phosphate + Uridine 5''-diphospho-{beta}-4-deoxy-4-amino-L-arabinose => Undecaprenyl phosphate-4-amino-4-deoxy-L-arabinose + UDP  (cytosol)
   Genes: WP_019195495.1 or WP_019197175.1

114. GDP-mannose mannosyl hydrolase
   GDP-D-mannose + H2O => GDP + H+ + D-Mannose  (cytosol)
   Genes: WP_019198595.1

115. GDP-mannose phyrophosphatase, EC 3.6.1.21
   GDP-D-mannose + H2O => GMP + 2 H+ + D-Mannose 1-phosphate  (cytosol)
   Genes: WP_019198592.1

116. Mannose-1-phosphate guanylyltransferase (GDP), EC 2.7.7.22
   GDP + H+ + D-Mannose 1-phosphate => GDP-D-mannose + Phosphate  (cytosol)
   Genes: WP_019198140.1 or WP_040425655.1

Subsystem: Cell Envelope Biosynthesis